A KEGG organism pathway
Organism: Cellulomonas sp. ES6 (Prokaryotes > Bacteria > Actinomycetota > Cellulomonas)
The steps and any description are KEGG's general ones. This genome's genes are matched to them by orthology.
Only part of this genome's gene assignments is listed here.

[Reactions]
  beta-D-Glucuronoside => D-Glucuronate. H2O + beta-D-Glucuronoside <=> D-Glucuronate + Alcohol (R01478, EC 3.2.1.31). Catalysed by beta-glucuronidase: uidA (P9841_07550).

This pathway is Ascorbate and aldarate metabolism - Cellulomonas sp. ES6.
KEGG pathway cele00053
Class: Metabolism > Carbohydrate metabolism
